Alternate Carbon Metabolism in Klebsiella pneumoniae subsp. pneumoniae MGH 78578
Subsystem of Klebsiella pneumoniae subsp. pneumoniae MGH 78578 (cnapy-org/metabolic-pathway-maps), a genome-scale metabolic model of Klebsiella pneumoniae subsp. pneumoniae MGH 78578. It holds 143 reactions and 128 genes.

1. S-Propane-1,2-diol facilitated transport
   (S)-Propane-1,2-diol [extracellular space] <-> (S)-Propane-1,2-diol [cytosol]
   Genes: pduF [KPN_03202]

2. Propanediol dehydratase, EC 4.2.1.28
   (S)-Propane-1,2-diol -> H2O + Propanal  (cytosol)
   Genes: pduC [KPN_03205] and pduD [KPN_03206] and pduE [KPN_03207]

3. Alcohol dehydrogenase Propanal, EC 1.1.1.1, 1.1.1.2, 1.1.1.202
   H+ + NADH + Propanal -> NAD+ + 1-Propanol  (cytosol)
   Genes: pduQ [KPN_03217]

4. Aldehyde dehydrogenase (propanal, NADP)
   H2O + NADP+ + Propanal -> 2 H+ + NADPH + Propionate (n-C3:0)  (cytosol)
   Genes: aldB [KPN_02991]

5. Propionate kinase, EC 2.7.2.15
   ADP + Propanoyl phosphate <-> ATP + Propionate (n-C3:0)  (cytosol)
   Genes: otsB [KPN_02393] or pduW [KPN_03222] or tdcD [KPN_02293]

6. Methylmalonate-semialdehyde dehydrogenase (propanol), EC 1.2.1.87
   CoA + NAD+ + Propanal -> H+ + NADH + Propanoyl-CoA  (cytosol)
   Genes: pduP [KPN_03216]

7. Phosphate acetyltransferase, EC 2.3.1.222, 2.3.1.8
   Phosphate + Propanoyl-CoA -> CoA + Propanoyl phosphate  (cytosol)
   Genes: pta [KPN_02688]

8. 2-dehydro-D-gluconate reductase (NADH)
   2-Dehydro-D-gluconate + H+ + NADH -> D-Gluconate + NAD+  (cytosol)
   Genes: tkrA [KPN_03915]

9. Gluconokinase, EC 2.7.1.12
   ATP + D-Gluconate -> 6-Phospho-D-gluconate + ADP + H+  (cytosol)
   Genes: gntK [KPN_03801]

10. 2-dehydro-D-gluconate reductase (NADPH), EC 1.1.1.215
   2-Dehydro-D-gluconate + H+ + NADPH -> D-Gluconate + NADP+  (cytosol)
   Genes: tkrA [KPN_03915]

11. 3-hydroxycinnamate hydroxylase, EC 1.14.13.127
   3-hydroxycinnamic acid + H+ + NADH + O2 -> 2,3-dihydroxicinnamic acid + H2O + NAD+  (cytosol)
   Genes: mhpA [KPN_02122]

12. 2,3-dihydroxycinnamate 1,2-dioxygenase, EC 1.13.11.16
   2,3-dihydroxicinnamic acid + O2 -> H+ + 2-hydroxy-6-ketononatrienedioate  (cytosol)
   Genes: mhpB [KPN_02121]

13. 2-hydroxy-6-ketononotrienedioate hydrolase, EC 3.7.1.14
   H2O + 2-hydroxy-6-ketononatrienedioate -> Fumarate + H+ + 2-Oxopent-4-enoate  (cytosol)
   Genes: mhpC [KPN_02120]

14. 2-oxopent-4-enoate hydratase, EC 4.2.1.80
   H2O + 2-Oxopent-4-enoate -> 4-Hydroxy-2-oxopentanoate  (cytosol)
   Genes: mhpD [KPN_02119]

15. 4-hydroxy-2-oxopentanoate aldolase, EC 4.1.2, 4.1.2.n4, 4.1.3.39
   4-Hydroxy-2-oxopentanoate -> Acetaldehyde + Pyruvate  (cytosol)
   Genes: mhpE [KPN_02117]

16. Aldehyde dehydrogenase (acetaldehyde, NAD), EC 1.2.1.3, 1.2.1.5
   Acetaldehyde + H2O + NAD+ -> Acetate + 2 H+ + NADH  (cytosol)
   Genes: KPN_01018

17. Aldehyde dehydrogenase (acetaldehyde, NADP), EC 1.2.1.-, 1.2.1.4, 1.2.1.5
   Acetaldehyde + H2O + NADP+ -> Acetate + 2 H+ + NADPH  (cytosol)
   Genes: aldB [KPN_02991]

18. 2-dehydro-3-deoxy-6-phosphogalactonate aldolase, EC 4.1.2.21, 4.1.2.55
   2-Dehydro-3-deoxy-D-galactonate 6-phosphate <-> Glyceraldehyde 3-phosphate + Pyruvate  (cytosol)
   Genes: dgoA [KPN_04096]

19. Tagatose-bisphosphate aldolase, EC 4.1.2.40
   D-Tagatose 1,6-biphosphate <-> Dihydroxyacetone phosphate + Glyceraldehyde 3-phosphate  (cytosol)
   Genes: gatZ [KPN_03547] and gatY [KPN_03543]

20. L-fuculose 1-phosphate aldolase, EC 4.1.2.17
   L-Fuculose 1-phosphate <-> Dihydroxyacetone phosphate + L-Lactaldehyde  (cytosol)
   Genes: fucA [KPN_03151] or ygbL [KPN_01603]

21. Glycerol-3-phosphate dehydrogenase (NADP), EC 1.1.1.94
   Glycerol 3-phosphate + NADP+ <-> Dihydroxyacetone phosphate + H+ + NADPH  (cytosol)
   Genes: gpsA [KPN_03952]

22. Rhamnulose-1-phosphate aldolase, EC 4.1.2.19
   L-Rhamnulose 1-phosphate <-> Dihydroxyacetone phosphate + L-Lactaldehyde  (cytosol)
   Genes: rhaD [KPN_04211]

23. Lactaldehyde dehydrogenase, EC 1.2.1.22
   H2O + L-Lactaldehyde + NAD+ -> 2 H+ + L-Lactate + NADH  (cytosol)
   Genes: aldA [KPN_01501]

24. 3-(3-hydroxy-phenyl)propionate hydroxylase, EC 1.14.13.127
   3-(3-hydroxy-phenyl)propionate + H+ + NADH + O2 -> 3-(2,3-Dihydroxyphenyl)propanoate + H2O + NAD+  (cytosol)
   Genes: mhpA [KPN_02122]

25. 2,3-dihydroxypheylpropionate 1,2-dioxygenase, EC 1.13.11.16
   3-(2,3-Dihydroxyphenyl)propanoate + O2 -> H+ + 2-Hydroxy-6-oxonona-2,4-diene-1,9-dioate  (cytosol)
   Genes: mhpB [KPN_02121]

26. 2-hydroxy-6-ketonona-2,4-dienedioic acid hydrolase, EC 3.7.1.14
   H2O + 2-Hydroxy-6-oxonona-2,4-diene-1,9-dioate -> H+ + 2-Oxopent-4-enoate + Succinate  (cytosol)
   Genes: mhpC [KPN_02120]

27. Arabinose-5-phosphate isomerase, EC 5.3.1.13
   D-Ribulose 5-phosphate <-> D-Arabinose 5-phosphate  (cytosol)
   Genes: gutQ [KPN_03043] or yrbH [KPN_03607]

28. Alpha-amylase
   1,4-alpha-D-glucan -> Maltohexaose  (cytosol)
   Genes: amyA [KPN_02419]

29. Amylomaltase (maltohexaose), EC 2.4.1.25
   Maltose + Maltohexaose -> D-Glucose + Maltoheptaose  (cytosol)
   Genes: malQ [KPN_03786]

30. D-glucose O-acetyltransferase, EC 2.3.1.79
   Acetyl-CoA + D-Glucose <-> 6-Acetyl-D-glucose + CoA  (cytosol)
   Genes: maa [KPN_00440]

31. Xylose isomerase, EC 5.3.1.5
   D-Glucose <-> D-Fructose  (cytosol)
   Genes: xylA [KPN_03929]

32. Hexokinase (D-fructose:ATP), EC 2.7.1.1, 2.7.1.4
   ATP + D-Fructose -> ADP + D-Fructose 6-phosphate + H+  (cytosol)
   Genes: yajF [KPN_00337] or KPN_00516

33. Allulose 6-phosphate epimerase, EC 5.1.3, 5.1.3.-
   Allulose 6-phosphate <-> D-Fructose 6-phosphate  (cytosol)
   Genes: KPN_01700

34. D-fructose 6-phosphate phosphatase
   D-Fructose 6-phosphate + H2O -> D-Fructose + Phosphate  (cytosol)
   Genes: ybiV [KPN_00856]

35. Mannitol-1-phosphate 5-dehydrogenase, EC 1.1.1.17
   D-Mannitol 1-phosphate + NAD+ <-> D-Fructose 6-phosphate + H+ + NADH  (cytosol)
   Genes: mtlD [KPN_03943]

36. Mannose-6-phosphate isomerase, EC 5.3.1.8
   D-Mannose 6-phosphate <-> D-Fructose 6-phosphate  (cytosol)
   Genes: manA [KPN_01515]

37. Sorbitol-6-phosphate dehydrogenase, EC 1.1.1.140
   NAD+ + D-Sorbitol 6-phosphate <-> D-Fructose 6-phosphate + H+ + NADH  (cytosol)
   Genes: srlD [KPN_03040]

38. Maltodextrin glucosidase (maltoheptaose), EC 3.2.1.20
   H2O + Maltoheptaose -> D-Glucose + Maltohexaose  (cytosol)
   Genes: KPN_00852 or malZ [KPN_00344]

39. Maltodextrin glucosidase (maltohexaose), EC 3.2.1.20
   H2O + Maltohexaose -> D-Glucose + Maltopentaose  (cytosol)
   Genes: KPN_00852 or malZ [KPN_00344]

40. Amylomaltase (maltopentaose), EC 2.4.1.25
   Maltose + Maltopentaose -> D-Glucose + Maltohexaose  (cytosol)
   Genes: malQ [KPN_03786]

41. Maltodextrin phosphorylase (maltohexaose), EC 2.4.1.1
   Maltohexaose + Phosphate <-> D-Glucose 1-phosphate + Maltopentaose  (cytosol)
   Genes: malP [KPN_03787]

42. Maltodextrin phosphorylase (maltopentaose), EC 2.4.1.1
   Maltopentaose + Phosphate <-> D-Glucose 1-phosphate + Maltotetraose  (cytosol)
   Genes: malP [KPN_03787]

43. Maltodextrin phosphorylase (maltoheptaose), EC 2.4.1.1
   Maltoheptaose + Phosphate <-> D-Glucose 1-phosphate + Maltohexaose  (cytosol)
   Genes: malP [KPN_03787]

44. Phosphoglucomutase, EC 5.4.2.2, 5.4.2.5, 5.4.2.8
   D-Glucose 1-phosphate <-> D-Glucose 6-phosphate  (cytosol)
   Genes: yqaB [KPN_03021] or pgm [KPN_00711]

45. Alpha,alpha-trehalose-phosphate synthase (UDP-forming), EC 2.4.1.15
   D-Glucose 6-phosphate + UDPglucose -> H+ + Alpha,alpha'-Trehalose 6-phosphate + UDP  (cytosol)
   Genes: otsA [KPN_02392]

46. Trehalose-6-phosphate hydrolase, EC 3.2.1.122, 3.2.1.93
   H2O + Alpha,alpha'-Trehalose 6-phosphate -> D-Glucose 6-phosphate + D-Glucose  (cytosol)
   Genes: treC [KPN_04651]

47. Trehalose-phosphatase, EC 3.1.3.12
   H2O + Alpha,alpha'-Trehalose 6-phosphate -> Phosphate + Trehalose  (cytosol)
   Genes: otsB [KPN_02393] or tdcD [KPN_02293]

48. Alpha,alpha-trehalase, EC 3.2.1.28
   H2O + Trehalose -> 2 D-Glucose  (cytosol)
   Genes: treF [KPN_03869]

49. UDPglucose--hexose-1-phosphate uridylyltransferase, EC 2.7.7.12
   Alpha-D-Galactose 1-phosphate + UDPglucose <-> D-Glucose 1-phosphate + UDPgalactose  (cytosol)
   Genes: galT [KPN_00772]

50. UDPglucose 4-epimerase, EC 5.1.3.2
   UDPglucose <-> UDPgalactose  (cytosol)
   Genes: galE [KPN_00773]

51. Amylomaltase (maltotetraose), EC 2.4.1.25
   Maltose + Maltotetraose -> D-Glucose + Maltopentaose  (cytosol)
   Genes: malQ [KPN_03786]

52. Maltodextrin glucosidase (maltopentaose), EC 3.2.1.20, 3.2.1.74
   H2O + Maltopentaose -> D-Glucose + Maltotetraose  (cytosol)
   Genes: KPN_00852 or malZ [KPN_00344]

53. Maltodextrin glucosidase (maltotetraose)
   H2O + Maltotetraose -> D-Glucose + Maltotriose  (cytosol)
   Genes: KPN_00852 or malZ [KPN_00344]

54. Amylomaltase (maltotriose), EC 2.4.1.25
   Maltose + Maltotriose -> D-Glucose + Maltotetraose  (cytosol)
   Genes: malQ [KPN_03786]

55. Maltodextrin glucosidase (maltotriose), EC 3.2.1.20
   H2O + Maltotriose -> D-Glucose + Maltose  (cytosol)
   Genes: KPN_00852 or malZ [KPN_00344]

56. Maltose O-acetyltransferase, EC 2.3.1.79
   Acetyl-CoA + Maltose <-> Acetyl-maltose + CoA  (cytosol)
   Genes: maa [KPN_00440]

57. Alpha-amylase (periplasm)
   1,4-alpha-D-glucan -> Maltohexaose  (periplasm)
   Genes: malS [KPN_03935]

58. Arbutin 6-phosphate glucohydrolase, EC 3.2.1.86
   Arbutin 6-phosphate + H2O -> D-Glucose 6-phosphate + Hydroquinone  (cytosol)
   Genes: bglA [KPN_03330]

59. Adenosine hydrolase, EC 3.2.2.1, 3.2.2.7, 3.2.2.8
   Adenosine + H2O -> Adenine + D-Ribose  (cytosol)
   Genes: rihC [KPN_00025]

60. Ribokinase, EC 2.7.1.15
   ATP + D-Ribose -> ADP + H+ + Alpha-D-Ribose 5-phosphate  (cytosol)
   Genes: rbsK [KPN_04157]

61. Phosphopentomutase, EC 5.4.2, 5.4.2.2, 5.4.2.7
   Alpha-D-Ribose 1-phosphate <-> Alpha-D-Ribose 5-phosphate  (cytosol)
   Genes: deoB [KPN_04839]

62. Ribose 5-phosphate phosphatase
   H2O + Alpha-D-Ribose 5-phosphate -> Phosphate + D-Ribose  (cytosol)
   Genes: ybiV [KPN_00856]

63. Alcohol dehydrogenase (glycerol), EC 1.1.1.21, 1.1.1.72
   D-Glyceraldehyde + H+ + NADH <-> Glycerol + NAD+  (cytosol)
   Genes: KPN_01952

64. Glycerol dehydrogenase, EC 1.1.1.6
   Glycerol + NAD+ -> Dihydroxyacetone + H+ + NADH  (cytosol)
   Genes: dhaD [KPN_03494] or gldA [KPN_04241]

65. Dihydroxyacetone kinase, EC 2.7.1.29
   ATP + Dihydroxyacetone -> ADP + Dihydroxyacetone phosphate + H+  (cytosol)
   Genes: dhaK [KPN_03498]

66. Dihydroxyacetone phosphotransferase, EC 2.7.1.121
   Dihydroxyacetone + Phosphoenolpyruvate -> Dihydroxyacetone phosphate + Pyruvate  (cytosol)
   Genes: dhaM [KPN_03497] and dhaK [KPN_03495] and dhaL [KPN_03496] and ptsI [KPN_02763] and ptsH [KPN_02762]

67. Glycerol kinase, EC 2.7.1.30
   ATP + Glycerol -> ADP + Glycerol 3-phosphate + H+  (cytosol)
   Genes: glpK [KPN_04011]

68. Glycerol-3-phosphatase, EC 3.1.3.2, 3.1.3.21
   Glycerol 3-phosphate + H2O -> Glycerol + Phosphate  (cytosol)
   Genes: ybiV [KPN_00856]

69. Aldehyde dehydrogenase (phenylacetaldehyde, NAD), EC 1.2.1.39, 1.2.1.5
   H2O + NAD+ + Phenylacetaldehyde -> 2 H+ + NADH + Phenylacetic acid  (cytosol)
   Genes: feaB [KPN_01455]

70. Phenylacetate-CoA ligase, EC 6.2.1.30
   ATP + CoA + Phenylacetic acid -> AMP + Phenylacetyl-CoA + Diphosphate  (cytosol)
   Genes: paaK [KPN_01479]

71. Allose 6-phosphate isomerase, EC 5.3.1.6
   D-Allose 6-phosphate <-> Allulose 6-phosphate  (cytosol)
   Genes: KPN_01125

72. Altronate hydrolase, EC 4.2.1.7
   D-Altronate -> 2-Dehydro-3-deoxy-D-gluconate + H2O  (cytosol)
   Genes: uxaA [KPN_03519]

73. 2-dehydro-3-deoxygluconokinase, EC 2.7.1.178, 2.7.1.45
   2-Dehydro-3-deoxy-D-gluconate + ATP -> 2-Dehydro-3-deoxy-D-gluconate 6-phosphate + ADP + H+  (cytosol)
   Genes: kdgK [KPN_03876]

74. N-acetylmannosamine 6-phosphate epimerase, EC 5.1.3.9
   N-Acetyl-D-mannosamine 6-phosphate <-> N-Acetyl-D-glucosamine 6-phosphate  (cytosol)
   Genes: nanE [KPN_03626]

75. N-acetylglucosamine-6-phosphate deacetylase, EC 3.5.1.25
   N-Acetyl-D-glucosamine 6-phosphate + H2O -> Acetate + D-Glucosamine 6-phosphate  (cytosol)
   Genes: nagA [KPN_00698]

76. Glucosamine-6-phosphate deaminase, EC 3.5.99.6
   D-Glucosamine 6-phosphate + H2O -> D-Fructose 6-phosphate + Ammonium  (cytosol)
   Genes: nagB [KPN_00699]

77. L-arabinose isomerase, EC 5.3.1.4, 5.3.1.5
   L-Arabinose <-> L-Ribulose  (cytosol)
   Genes: araA [KPN_00061]

78. L-ribulokinase (L-ribulose), EC 2.7.1.16
   ATP + L-Ribulose -> ADP + H+ + L-Ribulose 5-phosphate  (cytosol)
   Genes: araB [KPN_00062]

79. L-ribulose-phosphate 4-epimerase, EC 5.1.3.4
   L-Ribulose 5-phosphate <-> D-Xylulose 5-phosphate  (cytosol)
   Genes: sgaE [KPN_04591] or araD [KPN_00060]

80. L-ascorbate 6-phosphate lactonase, EC 3.1.1, 3.1.1.-
   L-ascorbate-6-phosphate + H2O -> 3-keto-L-gulonate-6-phosphate + H+  (cytosol)
   Genes: yjfR [KPN_04585]

81. 3-keto-L-gulonate 6-phosphate decarboxylase, EC 4.1.1.85
   3-keto-L-gulonate-6-phosphate + H+ -> CO2 + L-Xylulose 5-phosphate  (cytosol)
   Genes: sgaH [KPN_04589]

82. L-xylulose 5-phosphate 3-epimerase, EC 5.-.-.-, 5.1.3.22
   L-Xylulose 5-phosphate -> L-Ribulose 5-phosphate  (cytosol)
   Genes: sgaU [KPN_04590]

83. Acetyl-CoA:butyrate-CoA transferase, EC 2.8.3.8
   Acetyl-CoA + Butyrate (n-C4:0) -> Acetate + Butanoyl-CoA  (cytosol)
   Genes: KPN_02054 and KPN_01538

84. Cytidine hydrolase, EC 3.2.2.3, 3.2.2.8
   Cytidine + H2O -> Cytosine + D-Ribose  (cytosol)
   Genes: rihC [KPN_00025] or KPN_01912

85. 2,3-diaminopropionate amonnia lyase, EC 4.3.1.15
   2,3-diaminopropionate + H2O -> 2 Ammonium + Pyruvate  (cytosol)
   Genes: KPN_00963

86. 2,5-diketo-D-gluconate reductase
   2,5-diketo-D-gluconate + H+ + NADPH -> 2-Dehydro-L-gulonate + NADP+  (cytosol)
   Genes: dkgB [KPN_00221] or dkgA [KPN_03432]

87. 2-dehydro-L-gulonate reductase (NADH)
   2-Dehydro-L-gulonate + H+ + NADH -> L-Idonate + NAD+  (cytosol)
   Genes: tkrA [KPN_03915]

88. 2-dehydro-L-gulonate reductase (NADPH)
   2-Dehydro-L-gulonate + H+ + NADPH -> L-Idonate + NADP+  (cytosol)
   Genes: tkrA [KPN_03915]

89. 2,5-diketo-D-gluconate reductase (NADH)
   2,5-diketo-D-gluconate + H+ + NADH -> 5-Dehydro-D-gluconate + NAD+  (cytosol)
   Genes: tkrA [KPN_03915]

90. 2,5-diketo-D-gluconate reductase (NADPH), EC 1.1.1, 1.1.1.215
   2,5-diketo-D-gluconate + H+ + NADPH -> 5-Dehydro-D-gluconate + NADP+  (cytosol)
   Genes: tkrA [KPN_03915]

91. L-fucose isomerase, EC 5.3.1.3
   L-Fucose <-> L-fuculose  (cytosol)
   Genes: fucI [KPN_03153]

92. L-fuculokinase, EC 2.7.1.51
   ATP + L-fuculose -> ADP + L-Fuculose 1-phosphate + H+  (cytosol)
   Genes: fucK [KPN_03154]

93. Fructose-1-phosphate kinase, EC 2.7.1.56
   ATP + D-Fructose 1-phosphate -> ADP + D-Fructose 1,6-bisphosphate + H+  (cytosol)
   Genes: fruK [KPN_02599]

94. Glycerol 2-phosphate phosphatase (periplasmic), EC 3.1.3.19
   Glycerol 2-phosphate + H2O -> Glycerol + Phosphate  (periplasm)
   Genes: aphA [KPN_04442]

95. Galactarate dehydratase, EC 4.2.1.42
   D-Galactarate -> 5-Dehydro-4-deoxy-D-glucarate + H2O  (cytosol)
   Genes: garD [KPN_03540]

96. 5-dehydro-4-deoxyglucarate aldolase, EC 4.1.2.20
   5-Dehydro-4-deoxy-D-glucarate -> 2-Hydroxy-3-oxopropanoate + Pyruvate  (cytosol)
   Genes: garL [KPN_03538]

97. Galactonate dehydratase, EC 4.2.1.140, 4.2.1.6
   D-Galactonate -> 2-Dehydro-3-deoxy-D-galactonate + H2O  (cytosol)
   Genes: dgoD [KPN_04095]

98. 2-dehydro-3-deoxygalactonokinase, EC 2.7.1.178, 2.7.1.58
   2-Dehydro-3-deoxy-D-galactonate + ATP -> 2-Dehydro-3-deoxy-D-galactonate 6-phosphate + ADP + H+  (cytosol)
   Genes: dgoK [KPN_04097]

99. Aldose-1-epimerase, EC 5.1.3.3
   Beta D-Galactose -> D-Galactose  (periplasm)
   Genes: galM [KPN_00770]

100. A-galactosidase (melibiose), EC 3.2.1.22
   H2O + Melibiose -> D-Galactose + D-Glucose  (cytosol)
   Genes: melA [KPN_04505] or melA [KPN_04505] or KPN_00852 or malZ [KPN_00344] or KPN_04203 or KPN_04203

101. Galactokinase, EC 2.7.1.6
   ATP + D-Galactose <-> ADP + Alpha-D-Galactose 1-phosphate + H+  (cytosol)
   Genes: galK [KPN_00771]

102. Glucarate dehydratase, EC 4.2.1.40
   D-Glucarate -> 5-Dehydro-4-deoxy-D-glucarate + H2O  (cytosol)
   Genes: gudD [KPN_03130] or gudX [KPN_03131]

103. Galactitol-1-phosphate dehydrogenase, EC 1.1.1.251, 1.1.1.
   Galactitol 1-phosphate + NAD+ <-> H+ + NADH + D-Tagatose 6-phosphate  (cytosol)
   Genes: gatD [KPN_03551]

104. Phosphofructokinase, EC 2.7.1.11, 2.7.1.144, 2.7.1.56
   ATP + D-Tagatose 6-phosphate -> ADP + H+ + D-Tagatose 1,6-biphosphate  (cytosol)
   Genes: pfkA [KPN_04223]

105. Glucuronate isomerase (D-glucuronate), EC 5.3.1.12
   D-Glucuronate <-> D-Fructuronate  (cytosol)
   Genes: uxaC [KPN_03520]

106. Glucuronate isomerase (D-galacturonate), EC 5.3.1.12
   D-Galacturonate <-> D-Tagaturonate  (cytosol)
   Genes: uxaC [KPN_03520]

107. Tagaturonate reductase, EC 1.1.1.58
   D-Altronate + NAD+ <-> H+ + NADH + D-Tagaturonate  (cytosol)
   Genes: uxaB [KPN_01640]

108. Hydroxypyruvate reductase (NADH), EC 1.1.1.26, 1.1.1.29, 1.1.1.81
   H+ + Hydroxypyruvate + NADH -> (R)-Glycerate + NAD+  (cytosol)
   Genes: tkrA [KPN_03915] or ycdW [KPN_01056]

109. Hydroxypyruvate reductase (NADPH), EC 1.1.1, 1.1.1.79, 1.1.1.81
   H+ + Hydroxypyruvate + NADPH -> (R)-Glycerate + NADP+  (cytosol)
   Genes: ycdW [KPN_01056] or tkrA [KPN_03915]

110. Acetyl-CoA:hexanoate-CoA transferase, EC 2.8.3.8
   Acetyl-CoA + Hexanoate (n-C6:0) -> Acetate + Hexanoyl-CoA (n-C6:0CoA)  (cytosol)
   Genes: KPN_02054 and KPN_01538

111. B-galactosidase, EC 3.2.1.108, 3.2.1.23
   H2O + Lactose -> D-Galactose + D-Glucose  (cytosol)
   Genes: lacZ [KPN_01610]

112. B-galactosidase, EC 3.2.1.108, 3.2.1.23
   H2O + Lactose -> D-Galactose + D-Glucose  (periplasm)
   Genes: bglX [KPN_02568]

113. Lyxose isomerase, EC 5.3.1.-
   L-Lyxose -> L-Xylulose  (cytosol)
   Genes: rhaA [KPN_04212]

114. L-xylulokinase, EC 2.7.1.53
   ATP + L-Xylulose -> ADP + H+ + L-Xylulose 5-phosphate  (cytosol)
   Genes: araB [KPN_00062]

115. Malate decarboxylating oxidoreductase (decarboxylating), EC 1.1.1.83
   D-Malate + NAD+ -> CO2 + NADH + Pyruvate  (cytosol)
   Genes: KPN_01015

116. D-mannonate hydrolyase, EC 4.2.1.8
   D-Mannonate -> 2-Dehydro-3-deoxy-D-gluconate + H2O  (cytosol)
   Genes: KPN_02604

117. 2-Oxobutanoate formate lyase, EC 2.3.1, 2.3.1.54
   2-Oxobutanoate + CoA -> Formate + Propanoyl-CoA  (cytosol)
   Genes: (pflB [KPN_00931] and pflA [KPN_00930]) or (pflA [KPN_00930] and yfiD [KPN_02902] and pflB [KPN_00931])

118. Phosphoglycolate phosphatase, EC 3.1.3.18
   2-Phosphoglycolate + H2O -> Glycolate + Phosphate  (cytosol)
   Genes: gph [KPN_03756]

119. Phosphomannomutase, EC 5.4.2.8
   D-Mannose 1-phosphate <-> D-Mannose 6-phosphate  (cytosol)

120. Mannose 6-phosphate phosphatase
   H2O + D-Mannose 6-phosphate -> D-Mannose + Phosphate  (cytosol)
   Genes: ybiV [KPN_00856]

121. Phosphopentomutase 2 (deoxyribose), EC 5.4.2.7
   2-Deoxy-D-ribose 1-phosphate <-> 2-Deoxy-D-ribose 5-phosphate  (cytosol)
   Genes: deoB [KPN_04839]

122. Deoxyribose-phosphate aldolase, EC 4.1.2.4
   2-Deoxy-D-ribose 5-phosphate -> Acetaldehyde + Glyceraldehyde 3-phosphate  (cytosol)
   Genes: deoC [KPN_04837]

123. Ribose-1,5-bisphosphokinase, EC 2.7.4.23
   ATP + D-Ribose 1,5-bisphosphate -> ADP + 5-Phospho-alpha-D-ribose 1-diphosphate  (cytosol)
   Genes: phnN [KPN_04492]

124. Ribose 5-phosphate phosphatase
   H2O + Alpha-D-Ribose 5-phosphate -> Phosphate + D-Ribose  (periplasm)
   Genes: aphA [KPN_04442]

125. L-rhamnose isomerase, EC 5.3.1.14
   L-Rhamnose <-> L-Rhamnulose  (cytosol)
   Genes: rhaA [KPN_04212]

126. Rhamnulokinase, EC 2.7.1.5
   ATP + L-Rhamnulose -> ADP + H+ + L-Rhamnulose 1-phosphate  (cytosol)
   Genes: rhaB [KPN_04213]

127. L(+)-tartrate dehydratase, EC 4.2.1.32
   L-tartrate -> H2O + Oxaloacetate  (cytosol)
   Genes: KPN_03640 and KPN_03639

128. Taurine dioxygenase, EC 1.14.11.17
   2-Oxoglutarate + O2 + Taurine -> Aminoacetaldehyde + CO2 + H+ + Sulfite + Succinate  (cytosol)
   Genes: tauD [KPN_00314]

129. Tetraacyldisaccharide 4'kinase, EC 2.7.1.130
   ATP + Lipid A Disaccharide -> ADP + H+ + 2,3,2'3'-Tetrakis(beta-hydroxymyristoyl)-D-glucosaminyl-1,6-beta-D-glucosamine 1,4'-bisphosphate  (cytosol)
   Genes: lpxK [KPN_00942]

130. Alpha,alpha-trehalase (periplasm), EC 3.2.1.28
   H2O + Trehalose -> 2 D-Glucose  (periplasm)
   Genes: treA [KPN_02303]

131. UDP-N-acetyl-D-galactosamine pyrophosphohydrolase (periplasm), EC 3.6.1.45
   H2O + UDP-N-acetyl-D-galactosamine -> N-Acetyl-D-galactosamine 1-phosphate + 2 H+ + UMP  (periplasm)
   Genes: ushA [KPN_00461]

132. UDP-N-acetyl-D-glucosamine pyrophosphohydrolase (periplasm), EC 3.6.1.45
   H2O + UDP-N-acetyl-D-glucosamine -> N-Acetyl-D-glucosamine 1-phosphate + 2 H+ + UMP  (periplasm)
   Genes: ushA [KPN_00461]

133. UDPgalactose pyrophosphohydrolase, EC 3.6.1.45
   H2O + UDPgalactose -> Alpha-D-Galactose 1-phosphate + 2 H+ + UMP  (periplasm)
   Genes: ushA [KPN_00461]

134. D-galactose 1-phosphatase, EC 3.1.3.94
   Alpha-D-Galactose 1-phosphate + H2O -> D-Galactose + Phosphate  (periplasm)
   Genes: agp [KPN_01027]

135. UDPglucose pyrophosphohydrolase, EC 3.6.1.45, 3.6.1.8, 3.6.1.9
   H2O + UDPglucose -> D-Glucose 1-phosphate + 2 H+ + UMP  (periplasm)
   Genes: ushA [KPN_00461]

136. UDP-D-glucuronate pyrophosphohydrolase (periplasm)
   H2O + UDP-D-glucuronate -> D-Glucuronate 1-phosphate + 2 H+ + UMP  (periplasm)
   Genes: ushA [KPN_00461]

137. Uridine hydrolase, EC 3.2.2.3
   H2O + Uridine -> D-Ribose + Uracil  (cytosol)
   Genes: KPN_01912 or rihC [KPN_00025]

138. Xylose isomerase, EC 5.3.1.5
   D-Xylose <-> D-Xylulose  (cytosol)
   Genes: xylA [KPN_03929]

139. Xylulokinase, EC 2.7.1.17
   ATP + D-Xylulose -> ADP + H+ + D-Xylulose 5-phosphate  (cytosol)
   Genes: KPN_02542 or xylB [KPN_03928] or araB [KPN_00062]

140. Gamma-glutamyl-gamma aminobutyric acid dehydrogenase, EC 1.2.1.-
   Gamma-glutamyl-gamma-butyraldehyde + H2O + NADP+ <-> Gamma-glutamyl-gamma aminobutyric acid + 2 H+ + NADPH  (cytosol)
   Genes: KPN_01018

141. Gamma-glutamyl-gamma-aminobutyric acid hydrolase, EC 3.5.1.94
   Gamma-glutamyl-gamma aminobutyric acid + H2O -> 4-Aminobutanoate + L-Glutamate  (cytosol)
   Genes: KPN_01020

142. Gamma glutamyl putrescine synthase, EC 6.3.1.11
   ATP + L-Glutamate + Putrescine -> ADP + Gamma-glutamyl-putrescine + H+ + Phosphate  (cytosol)
   Genes: KPN_01021

143. Gamma glutamyl putrescine oxidase
   Gamma-glutamyl-putrescine + H2O + O2 -> Gamma-glutamyl-gamma-butyraldehyde + Hydrogen peroxide + Ammonium  (cytosol)
   Genes: KPN_01017

Genes: pduF, tkrA, mhpA, gutQ, yrbH, amyA, malS, bglA, rihC, nagA, KPN_01952, pduQ, feaB, KPN_01018, aldB, KPN_01125, KPN_01700, uxaA, malQ, nanE, araA, yjfR, KPN_02054, KPN_01538, KPN_01912, KPN_00963, dgoK, kdgK, dgoA, dhaK, dhaM, dhaL, ptsI, ptsH, mhpB, dkgB, dkgA, deoC, ybiV, fucI, fucK, fucA, ygbL, fruK, aphA, gpsA, nagB, agp, garD, dgoD, galK, galM, melA, KPN_00852, malZ, KPN_04203, KPN_01020, KPN_01017, KPN_01021, maa, garL, gudD, gudX, gatD, dhaD, gldA, glpK, gntK, uxaC, yajF, KPN_00516, mhpC, mhpE, ycdW, sgaH, lacZ, bglX, aldA, rhaA, mtlD, KPN_01015, manA, malP, pduP, KPN_02604, pflB, pflA, yfiD, mhpD, paaK, pfkA, gph, yqaB, pgm, otsB, pduW, tdcD, pduC, pduD, pduE, deoB, pta, phnN, rbsK, araB, sgaE, araD, rhaB, rhaD, srlD, uxaB, KPN_03640, KPN_03639, tauD, lpxK, gatZ, gatY, treC, otsA, treF, treA, ushA, galE, galT, sgaU, xylA, KPN_02542, xylB